Reactions with no subsystem in an organism or community that the file does not name
Subsystem of bin30.mdl (vicru93/Community-scale-metabolic-modelling-in-AD), a genome-scale metabolic model of an organism or community that the file does not name. It holds 85 reactions and 284 genes.

reaction | equation | compartment | EC | gene rule | PMID
FACOAL160(ISO) | ATP + CoA + fa6 -> PPi + AMP + fa6coa | cytosol | 6.2.1.3 | bin30.fa_assembly.RAST.CDS.1643_mRNA and bin30.fa_assembly.RAST.CDS.1643 | -
[Acyl-carrier-protein] acetyltransferase | CoA + Myristoyl-ACP <-> Myristoyl-CoA + ACP | cytosol | - | bin30.fa_assembly.RAST.CDS.940_mRNA and bin30.fa_assembly.RAST.CDS.940 | -
GramNegativeBiomass | 0.0121667 DNA + 0.544167 Protein + 0.191167 mRNA + 0.00160004 CoA + 0.00160004 ACP + 0.00160004 NAD + 0.00160004 NADP + 0.00160004 K+ + 0.00160004 Mg + 0.00160004 fe3 + 0.00160004 Ca2+ + 0.00160004 Cl- + 0.00160004 Co2+ + 0.00160004 Cu2+ + 0.00160004 FAD + 0.00160004 Fe2+ + 0.00160004 Mn2+ + 0.00160004 Sulfate + 0.00160004 Zn2+ + 0.00160004 Pyridoxal phosphate + 0.00160004 Riboflavin + 0.00160004 S-Adenosyl-L-methionine + 0.00160004 10-Formyltetrahydrofolate + 0.00160004 Tetrahydrofolate + 0.00160004 5-Methyltetrahydrofolate + 0.00160004 GSH + 0.00160004 Heme + 0.00160004 Siroheme + 0.00160004 Spermidine + 0.00160004 Putrescine + 0.00160004 TPP + 0.00160004 Ubiquinone-8 + 0.00160004 2-Demethylmenaquinone 8 + 0.00160004 Menaquinone 8 + 0.00160004 Calomide + 0.0248035 Stearoylcardiolipin (B. subtilis) + 0.0248035 Phosphatidylglycerol dioctadecanoyl + 0.0248035 phosphatidylethanolamine dioctadecanoyl + 0.0320793 Lauroyl-KDO2-lipid IV(A) + 0.0320793 Bactoprenyl diphosphate + 0.0320793 Peptidoglycan polymer (n subunits) + 40 ATP + 40 H2O -> 0.00160004 apo-ACP + 39.9984 Phosphate + 0.00160004 Dimethylbenzimidazole + 0.00160004 Cobinamide + 0.0320793 Peptidoglycan polymer (n-1 subunits) + 40 ADP + 40 H+ + Biomass | cytosol | - | - | -
Teichoic acid (glucose substituted) export | Prenol-45n teichoic acid-glucose substituted + Peptidoglycan polymer (n-1 subunits) <-> H+ + Undecaprenylphosphate + glycerol teichoic acid (n=45), linked, glucose substituted | cytosol | 3.6.3.40 | bin30.fa_assembly.RAST.CDS.398_mRNA and bin30.fa_assembly.RAST.CDS.398 | -
Teichoic acid (unsubstituted) export | Prenol-45n teichoic acid + Peptidoglycan polymer (n-1 subunits) <-> H+ + Undecaprenylphosphate + glycerol teichoic acid (n=45), linked, unsubstituted | cytosol | 3.6.3.40 | bin30.fa_assembly.RAST.CDS.398_mRNA and bin30.fa_assembly.RAST.CDS.398 | -
Teichoic acid (D-alanine substituted) export | Prenol-45n teichoic acid-alanine substituted + Peptidoglycan polymer (n-1 subunits) <-> H+ + Undecaprenylphosphate + glycerol teichoic acid (n=45), linked, D-ala substituted | cytosol | 3.6.3.40 | bin30.fa_assembly.RAST.CDS.398_mRNA and bin30.fa_assembly.RAST.CDS.398 | -
Peptidoglycan subunit synthesis | Undecaprenyl-diphospho-N-acetylmuramoyl--N-acetylglucosamine-L-ala-D-glu-meso-2-6-diaminopimeloyl-D-ala-D-ala + Peptidoglycan polymer (n-1 subunits) <-> Bactoprenyl diphosphate + Peptidoglycan polymer (n subunits) | cytosol | - | bin30.fa_assembly.RAST.CDS.744 | -
isohexadecanoyl-phosphatidate cytidylyltransferase | CTP + 1,2-diisohexadecanoyl-sn-glycerol 3-phosphate -> PPi + H+ + CDP-1,2-diisohexadecanoylglycerol | cytosol | 2.7.7.41 | bin30.fa_assembly.RAST.CDS.1571_mRNA and bin30.fa_assembly.RAST.CDS.1571 | -
isohexadecanoyl-CDPdiacylglycerol:sn-glycerol-3-phosphate 3-phosphatidyltransferase | Glycerol-3-phosphate + CDP-1,2-diisohexadecanoylglycerol <-> CMP + Diisohexadecanoylphosphatidylglycerophosphate | cytosol | 2.7.8.5 | bin30.fa_assembly.RAST.CDS.1971 and bin30.fa_assembly.RAST.CDS.1971_mRNA | -
isohexadecanoyl-Phosphatidylglycerophosphate phosphohydrolase | H2O + Diisohexadecanoylphosphatidylglycerophosphate -> Phosphate + H+ + Diisohexadecanoylphosphatidylglycerol | cytosol | 3.1.3.27 | bin30.fa_assembly.RAST.CDS.1276_mRNA and bin30.fa_assembly.RAST.CDS.1276 | -
myristoyl-lipoteichoic acid synthesis (n=24), unlinked, D-alanine substituted | 24 ATP + 24 D-Alanine + Myristoyllipoteichoic acid (n=24), linked, unsubstituted -> 24 PPi + 24 AMP + 50 H+ + Myristoyllipoteichoic acid (n=24), linked, D-alanine substituted | cytosol | - | bin30.fa_assembly.RAST.CDS.691 and bin30.fa_assembly.RAST.CDS.691_mRNA | -
Methyltransferase | S-Adenosyl-L-methionine + Tetrahydropteroyltri-L-glutamate -> S-Adenosyl-homocysteine + H+ + 5-Methyltetrahydropteroyltri-L-glutamate | cytosol | 2.1.1.- | bin30.fa_assembly.RAST.CDS.811 and bin30.fa_assembly.RAST.CDS.811_mRNA | -
Gly-Phe aminopeptidase | H2O + Gly-Phe <-> Glycine + L-Phenylalanine | cytosol | 3.4.11.2 | (bin30.fa_assembly.RAST.CDS.1096 and bin30.fa_assembly.RAST.CDS.1096_mRNA) or (bin30.fa_assembly.RAST.CDS.1725 and bin30.fa_assembly.RAST.CDS.1725_mRNA) | -
aminopeptidase | H2O + L-alanylglycine <-> Glycine + L-Alanine | cytosol | 3.4.13.18 | (bin30.fa_assembly.RAST.CDS.1096 and bin30.fa_assembly.RAST.CDS.1096_mRNA) or (bin30.fa_assembly.RAST.CDS.1725 and bin30.fa_assembly.RAST.CDS.1725_mRNA) | -
Gly-Try aminopeptidase | H2O + Gly-Tyr <-> Glycine + L-Tyrosine | cytosol | 3.4.11.2 | (bin30.fa_assembly.RAST.CDS.1096 and bin30.fa_assembly.RAST.CDS.1096_mRNA) or (bin30.fa_assembly.RAST.CDS.1725 and bin30.fa_assembly.RAST.CDS.1725_mRNA) | -
aminopeptidase | H2O + Gly-Gln <-> Glycine + L-Glutamine | cytosol | 3.4.13.18 | (bin30.fa_assembly.RAST.CDS.1096 and bin30.fa_assembly.RAST.CDS.1096_mRNA) or (bin30.fa_assembly.RAST.CDS.1725 and bin30.fa_assembly.RAST.CDS.1725_mRNA) | -
Gly-Cys aminopeptidase | H2O + Gly-Cys <-> Glycine + L-Cysteine | cytosol | 3.4.11.2 | (bin30.fa_assembly.RAST.CDS.1096 and bin30.fa_assembly.RAST.CDS.1096_mRNA) or (bin30.fa_assembly.RAST.CDS.1725 and bin30.fa_assembly.RAST.CDS.1725_mRNA) | -
Protein synthesis (B. subtilis) | 0.388589 L-Glutamate + 27.685 H2O + 35.595 ATP + 0.904338 Glycine + 0.759012 L-Alanine + 0.506271 L-Lysine + 0.356206 L-Aspartate + 0.437557 L-Arginine + 0.388589 L-Glutamine + 0.318295 L-Serine + 0.226677 L-Methionine + 0.0837204 L-Tryptophan + 0.274066 L-Phenylalanine + 0.21404 L-Tyrosine + 0.135058 L-Cysteine + 0.665814 L-Leucine + 0.140587 L-Histidine + 0.326983 L-Proline + 0.356206 L-Asparagine + 0.624744 L-Valine + 0.374372 L-Threonine + 0.428869 L-Isoleucine -> Protein + 35.595 ADP + 35.595 Phosphate + 35.595 H+ | cytosol | - | bin30.fa_assembly.RAST.CDS.979 and bin30.fa_assembly.RAST.CDS.692_mRNA and bin30.fa_assembly.RAST.CDS.2119_mRNA and bin30.fa_assembly.RAST.CDS.559_mRNA and bin30.fa_assembly.RAST.CDS.30 and bin30.fa_assembly.RAST.CDS.20_mRNA and bin30.fa_assembly.RAST.CDS.769 and bin30.fa_assembly.RAST.CDS.387_mRNA and bin30.fa_assembly.RAST.CDS.338 and bin30.fa_assembly.RAST.CDS.951_mRNA and bin30.fa_assembly.RAST.CDS.1003_mRNA and bin30.fa_assembly.RAST.CDS.635_mRNA and bin30.fa_assembly.RAST.CDS.1022 and bin30.fa_assembly.RAST.CDS.628 and bin30.fa_assembly.RAST.CDS.1022_mRNA and bin30.fa_assembly.RAST.CDS.1895_mRNA and bin30.fa_assembly.RAST.CDS.1085_mRNA and bin30.fa_assembly.RAST.CDS.618 and bin30.fa_assembly.RAST.CDS.632_mRNA and bin30.fa_assembly.RAST.CDS.1513_mRNA and bin30.fa_assembly.RAST.CDS.1897 and bin30.fa_assembly.RAST.CDS.2014 and bin30.fa_assembly.RAST.CDS.629 and bin30.fa_assembly.RAST.CDS.692 and bin30.fa_assembly.RAST.CDS.635 and bin30.fa_assembly.RAST.CDS.26 and bin30.fa_assembly.RAST.CDS.30_mRNA and bin30.fa_assembly.RAST.CDS.1019 and bin30.fa_assembly.RAST.CDS.1625_mRNA and bin30.fa_assembly.RAST.CDS.278_mRNA and bin30.fa_assembly.RAST.CDS.18_mRNA and bin30.fa_assembly.RAST.CDS.2141 and bin30.fa_assembly.RAST.CDS.641_mRNA and bin30.fa_assembly.RAST.CDS.2157 and bin30.fa_assembly.RAST.CDS.630_mRNA and bin30.fa_assembly.RAST.CDS.1912_mRNA and bin30.fa_assembly.RAST.CDS.627_mRNA and bin30.fa_assembly.RAST.CDS.17 and bin30.fa_assembly.RAST.CDS.629_mRNA and bin30.fa_assembly.RAST.CDS.21_mRNA and bin30.fa_assembly.RAST.CDS.1023_mRNA and bin30.fa_assembly.RAST.CDS.1121_mRNA and bin30.fa_assembly.RAST.CDS.617 and bin30.fa_assembly.RAST.CDS.1043 and bin30.fa_assembly.RAST.CDS.1955_mRNA and bin30.fa_assembly.RAST.CDS.1955 and bin30.fa_assembly.RAST.CDS.631_mRNA and bin30.fa_assembly.RAST.CDS.630 and bin30.fa_assembly.RAST.CDS.279 and bin30.fa_assembly.RAST.CDS.638 and bin30.fa_assembly.RAST.CDS.1980_mRNA and bin30.fa_assembly.RAST.CDS.278 and bin30.fa_assembly.RAST.CDS.694 and bin30.fa_assembly.RAST.CDS.650 and bin30.fa_assembly.RAST.CDS.25_mRNA and bin30.fa_assembly.RAST.CDS.1020 and bin30.fa_assembly.RAST.CDS.43_mRNA and bin30.fa_assembly.RAST.CDS.383 and bin30.fa_assembly.RAST.CDS.562_mRNA and bin30.fa_assembly.RAST.CDS.279_mRNA and bin30.fa_assembly.RAST.CDS.18 and bin30.fa_assembly.RAST.CDS.641 and bin30.fa_assembly.RAST.CDS.563 and bin30.fa_assembly.RAST.CDS.1980 and bin30.fa_assembly.RAST.CDS.1026 and bin30.fa_assembly.RAST.CDS.1896 and bin30.fa_assembly.RAST.CDS.1913 and bin30.fa_assembly.RAST.CDS.633_mRNA and bin30.fa_assembly.RAST.CDS.639 and bin30.fa_assembly.RAST.CDS.1912 and bin30.fa_assembly.RAST.CDS.638_mRNA and bin30.fa_assembly.RAST.CDS.1627 and bin30.fa_assembly.RAST.CDS.1087 and bin30.fa_assembly.RAST.CDS.338_mRNA and bin30.fa_assembly.RAST.CDS.627 and bin30.fa_assembly.RAST.CDS.854_mRNA and bin30.fa_assembly.RAST.CDS.634_mRNA and bin30.fa_assembly.RAST.CDS.1627_mRNA and bin30.fa_assembly.RAST.CDS.43 and bin30.fa_assembly.RAST.CDS.650_mRNA and bin30.fa_assembly.RAST.CDS.1894 and bin30.fa_assembly.RAST.CDS.20 and bin30.fa_assembly.RAST.CDS.754 and bin30.fa_assembly.RAST.CDS.621_mRNA and bin30.fa_assembly.RAST.CDS.1668_mRNA and bin30.fa_assembly.RAST.CDS.632 and bin30.fa_assembly.RAST.CDS.383_mRNA and bin30.fa_assembly.RAST.CDS.1087_mRNA and bin30.fa_assembly.RAST.CDS.1898_mRNA and bin30.fa_assembly.RAST.CDS.561 and bin30.fa_assembly.RAST.CDS.637 and bin30.fa_assembly.RAST.CDS.560_mRNA and bin30.fa_assembly.RAST.CDS.1577_mRNA and bin30.fa_assembly.RAST.CDS.52_mRNA and bin30.fa_assembly.RAST.CDS.1894_mRNA and bin30.fa_assembly.RAST.CDS.1472 and bin30.fa_assembly.RAST.CDS.52 and bin30.fa_assembly.RAST.CDS.634 and bin30.fa_assembly.RAST.CDS.621 and bin30.fa_assembly.RAST.CDS.1473 and bin30.fa_assembly.RAST.CDS.637_mRNA and bin30.fa_assembly.RAST.CDS.979_mRNA and bin30.fa_assembly.RAST.CDS.622 and bin30.fa_assembly.RAST.CDS.618_mRNA and bin30.fa_assembly.RAST.CDS.2156_mRNA and bin30.fa_assembly.RAST.CDS.1199 and bin30.fa_assembly.RAST.CDS.1121 and bin30.fa_assembly.RAST.CDS.125 and bin30.fa_assembly.RAST.CDS.1631 and bin30.fa_assembly.RAST.CDS.636_mRNA and bin30.fa_assembly.RAST.CDS.1895 and bin30.fa_assembly.RAST.CDS.854 and bin30.fa_assembly.RAST.CDS.1967_mRNA and bin30.fa_assembly.RAST.CDS.640 and bin30.fa_assembly.RAST.CDS.1023 and bin30.fa_assembly.RAST.CDS.2014_mRNA and bin30.fa_assembly.RAST.CDS.1562 and bin30.fa_assembly.RAST.CDS.1021 and bin30.fa_assembly.RAST.CDS.2156 and bin30.fa_assembly.RAST.CDS.559 and bin30.fa_assembly.RAST.CDS.1019_mRNA and bin30.fa_assembly.RAST.CDS.21 and bin30.fa_assembly.RAST.CDS.633 and bin30.fa_assembly.RAST.CDS.2141_mRNA and bin30.fa_assembly.RAST.CDS.640_mRNA and bin30.fa_assembly.RAST.CDS.558 and bin30.fa_assembly.RAST.CDS.560 and bin30.fa_assembly.RAST.CDS.25 and bin30.fa_assembly.RAST.CDS.1003 and bin30.fa_assembly.RAST.CDS.1507 and bin30.fa_assembly.RAST.CDS.17_mRNA and bin30.fa_assembly.RAST.CDS.1897_mRNA and bin30.fa_assembly.RAST.CDS.162 and bin30.fa_assembly.RAST.CDS.620 and bin30.fa_assembly.RAST.CDS.1625 and bin30.fa_assembly.RAST.CDS.1668 and bin30.fa_assembly.RAST.CDS.1513 and bin30.fa_assembly.RAST.CDS.838 and bin30.fa_assembly.RAST.CDS.561_mRNA and bin30.fa_assembly.RAST.CDS.1577 and bin30.fa_assembly.RAST.CDS.1967 and bin30.fa_assembly.RAST.CDS.636 and bin30.fa_assembly.RAST.CDS.125_mRNA and bin30.fa_assembly.RAST.CDS.1562_mRNA and bin30.fa_assembly.RAST.CDS.1631_mRNA and bin30.fa_assembly.RAST.CDS.1404_mRNA and bin30.fa_assembly.RAST.CDS.620_mRNA and bin30.fa_assembly.RAST.CDS.562 and bin30.fa_assembly.RAST.CDS.26_mRNA and bin30.fa_assembly.RAST.CDS.1020_mRNA and bin30.fa_assembly.RAST.CDS.628_mRNA and bin30.fa_assembly.RAST.CDS.1896_mRNA and bin30.fa_assembly.RAST.CDS.558_mRNA and bin30.fa_assembly.RAST.CDS.769_mRNA and bin30.fa_assembly.RAST.CDS.563_mRNA and bin30.fa_assembly.RAST.CDS.2157_mRNA and bin30.fa_assembly.RAST.CDS.2119 and bin30.fa_assembly.RAST.CDS.1085 and bin30.fa_assembly.RAST.CDS.387 and bin30.fa_assembly.RAST.CDS.1021_mRNA and bin30.fa_assembly.RAST.CDS.951 and bin30.fa_assembly.RAST.CDS.1404 and bin30.fa_assembly.RAST.CDS.639_mRNA and bin30.fa_assembly.RAST.CDS.162_mRNA and bin30.fa_assembly.RAST.CDS.1898 and bin30.fa_assembly.RAST.CDS.1507_mRNA and bin30.fa_assembly.RAST.CDS.1471 and bin30.fa_assembly.RAST.CDS.631 | -
Gly-Leu aminopeptidase | H2O + Gly-Leu <-> Glycine + L-Leucine | cytosol | 3.4.11.2 | (bin30.fa_assembly.RAST.CDS.1096 and bin30.fa_assembly.RAST.CDS.1096_mRNA) or (bin30.fa_assembly.RAST.CDS.1725 and bin30.fa_assembly.RAST.CDS.1725_mRNA) | -
aminopeptidase | H2O + Gly-Met <-> Glycine + L-Methionine | cytosol | 3.4.13.18 | (bin30.fa_assembly.RAST.CDS.1096 and bin30.fa_assembly.RAST.CDS.1096_mRNA) or (bin30.fa_assembly.RAST.CDS.1725 and bin30.fa_assembly.RAST.CDS.1725_mRNA) | -
methionyl aminopeptidase | H2O + gly-asn-L <-> Glycine + L-Asparagine | cytosol | - | (bin30.fa_assembly.RAST.CDS.1096 and bin30.fa_assembly.RAST.CDS.1096_mRNA) or (bin30.fa_assembly.RAST.CDS.1725 and bin30.fa_assembly.RAST.CDS.1725_mRNA) | -
methionyl aminopeptidase | H2O + H+ + met-L-ala-L <-> L-Alanine + L-Methionine | cytosol | - | (bin30.fa_assembly.RAST.CDS.1096 and bin30.fa_assembly.RAST.CDS.1096_mRNA) or (bin30.fa_assembly.RAST.CDS.1725 and bin30.fa_assembly.RAST.CDS.1725_mRNA) | -
methionyl aminopeptidase | H2O + ala-L-Thr-L <-> L-Alanine + L-Threonine | cytosol | - | (bin30.fa_assembly.RAST.CDS.1096 and bin30.fa_assembly.RAST.CDS.1096_mRNA) or (bin30.fa_assembly.RAST.CDS.1725 and bin30.fa_assembly.RAST.CDS.1725_mRNA) | -
methionyl aminopeptidase | H2O + ala-L-glu-L <-> L-Glutamate + L-Alanine | cytosol | - | (bin30.fa_assembly.RAST.CDS.1096 and bin30.fa_assembly.RAST.CDS.1096_mRNA) or (bin30.fa_assembly.RAST.CDS.1725 and bin30.fa_assembly.RAST.CDS.1725_mRNA) | -
10-Formyltetrahydrofolate:L-glutamate ligase (ADP-forming) | ATP + L-Glutamate + 10-Formyltetrahydrofolate -> ADP + Phosphate + H+ + 10-Formyl-THF-L-glutamate | cytosol | 6.3.2.12, 6.3.2.17 | bin30.fa_assembly.RAST.CDS.803 and bin30.fa_assembly.RAST.CDS.2013 | -
aminopeptidase | H2O + ala-L-asp-L <-> L-Alanine + L-Aspartate | cytosol | 3.4.13.18 | (bin30.fa_assembly.RAST.CDS.1096 and bin30.fa_assembly.RAST.CDS.1096_mRNA) or (bin30.fa_assembly.RAST.CDS.1725 and bin30.fa_assembly.RAST.CDS.1725_mRNA) | -
aminopeptidase | H2O + Ala-His <-> L-Alanine + L-Histidine | cytosol | 3.4.13.18 | (bin30.fa_assembly.RAST.CDS.1096 and bin30.fa_assembly.RAST.CDS.1096_mRNA) or (bin30.fa_assembly.RAST.CDS.1725 and bin30.fa_assembly.RAST.CDS.1725_mRNA) | -
NAD kinase (dTTP) | NAD + TTP -> NADP + H+ + dTDP | cytosol | 2.7.1.23 | bin30.fa_assembly.RAST.CDS.1156_mRNA and bin30.fa_assembly.RAST.CDS.1156 | -
methionyl aminopeptidase | H2O + gly-pro-L -> Glycine + L-Proline | cytosol | - | (bin30.fa_assembly.RAST.CDS.1096 and bin30.fa_assembly.RAST.CDS.1096_mRNA) or (bin30.fa_assembly.RAST.CDS.1725 and bin30.fa_assembly.RAST.CDS.1725_mRNA) | -
FACOAL150(anteiso) | ATP + CoA + fa4 -> PPi + AMP + fa4coa | cytosol | 6.2.1.3 | bin30.fa_assembly.RAST.CDS.1643_mRNA and bin30.fa_assembly.RAST.CDS.1643 | -
isotetradecanoyl-phosphatidate cytidylyltransferase | CTP + 1,2-diisotetradecanoyl-sn-glycerol 3-phosphate -> PPi + H+ + CDP-1,2-diisotetradecanoylglycerol | cytosol | 2.7.7.41 | bin30.fa_assembly.RAST.CDS.1571_mRNA and bin30.fa_assembly.RAST.CDS.1571 | -
isotetradecanoyl-CDPdiacylglycerol:sn-glycerol-3-phosphate 3-phosphatidyltransferase | Glycerol-3-phosphate + CDP-1,2-diisotetradecanoylglycerol <-> CMP + Diisotetradecanoylphosphatidylglycerophosphate | cytosol | 2.7.8.5 | bin30.fa_assembly.RAST.CDS.1971 and bin30.fa_assembly.RAST.CDS.1971_mRNA | -
isotetradecanoyl-Phosphatidylglycerophosphate phosphohydrolase | H2O + Diisotetradecanoylphosphatidylglycerophosphate -> Phosphate + H+ + Diisotetradecanoylphosphatidylglycerol | cytosol | 3.1.3.27 | bin30.fa_assembly.RAST.CDS.1276_mRNA and bin30.fa_assembly.RAST.CDS.1276 | -
isopentadecanoyl-lipoteichoic acid synthesis (n=24), unlinked, D-alanine substituted | 24 ATP + 24 D-Alanine + Isopentadecanoyllipoteichoic acid (n=24), linked, unsubstituted -> 24 PPi + 24 AMP + 48 H+ + Isopentadecanoyllipoteichoic acid (n=24), linked, D-alanine substituted | cytosol | - | bin30.fa_assembly.RAST.CDS.691 and bin30.fa_assembly.RAST.CDS.691_mRNA | -
Acetyl-CoA:carbon-dioxide ligase (ADP-forming) | Acetyl-CoA + Carboxybiotin-carboxyl-carrier protein -> Malonyl-CoA + Holo-[carboxylase] | cytosol | 6.4.1.2 | bin30.fa_assembly.RAST.CDS.935 and bin30.fa_assembly.RAST.CDS.934 and bin30.fa_assembly.RAST.CDS.935_mRNA and bin30.fa_assembly.RAST.CDS.934_mRNA | -
aldehyde dehydrogenase (aminoacetaldehyde, NAD) | H2O + NAD + Aminoacetaldehyde -> NADH + Glycine + 2 H+ | cytosol | - | bin30.fa_assembly.RAST.CDS.424_mRNA and bin30.fa_assembly.RAST.CDS.508 and bin30.fa_assembly.RAST.CDS.508_mRNA and bin30.fa_assembly.RAST.CDS.424 | -
isotetradecanoyl-lipoteichoic acid synthesis (n=24), unlinked, D-alanine substituted | 24 ATP + 24 D-Alanine + Isotetradecanoyllipoteichoic acid (n=24), linked, unsubstituted -> 24 PPi + 24 AMP + 48 H+ + Isotetradecanoyllipoteichoic acid (n=24), linked, D-alanine substituted | cytosol | - | bin30.fa_assembly.RAST.CDS.691 and bin30.fa_assembly.RAST.CDS.691_mRNA | -
aminopeptidase | H2O + Ala-Leu -> L-Alanine + L-Leucine | cytosol | 3.4.13.18 | (bin30.fa_assembly.RAST.CDS.1096 and bin30.fa_assembly.RAST.CDS.1096_mRNA) or (bin30.fa_assembly.RAST.CDS.1725 and bin30.fa_assembly.RAST.CDS.1725_mRNA) | -
FACOAL170(anteiso) | ATP + CoA + fa12 -> PPi + AMP + fa12coa | cytosol | 6.2.1.3 | bin30.fa_assembly.RAST.CDS.1643_mRNA and bin30.fa_assembly.RAST.CDS.1643 | -
dTDP-6-deoxy-L-mannose:NADP+ 4-oxidoreductase | NADP + GDP-L-rhamnose <-> NADPH + H+ + GDP-4-oxo-L-rhamnose | cytosol | 1.1.1.133 | bin30.fa_assembly.RAST.CDS.996_mRNA and bin30.fa_assembly.RAST.CDS.996 | -
anteisopentadecanoyl-phosphatidate cytidylyltransferase | CTP + 1,2-dianteisopentadecanoyl-sn-glycerol 3-phosphate -> PPi + H+ + CDP-1,2-dianteisopentadecanoylglycerol | cytosol | 2.7.7.41 | bin30.fa_assembly.RAST.CDS.1571_mRNA and bin30.fa_assembly.RAST.CDS.1571 | -
anteisopentadecanoyl-CDPdiacylglycerol:sn-glycerol-3-phosphate 3-phosphatidyltransferase | Glycerol-3-phosphate + CDP-1,2-dianteisopentadecanoylglycerol <-> CMP + Dianteisopentadecanoylphosphatidylglycerophosphate | cytosol | 2.7.8.5 | bin30.fa_assembly.RAST.CDS.1971 and bin30.fa_assembly.RAST.CDS.1971_mRNA | -
anteisopentadecanoyl-Phosphatidylglycerophosphate phosphohydrolase | H2O + Dianteisopentadecanoylphosphatidylglycerophosphate -> Phosphate + H+ + Dianteisopentadecanoylphosphatidylglycerol | cytosol | 3.1.3.27 | bin30.fa_assembly.RAST.CDS.1276_mRNA and bin30.fa_assembly.RAST.CDS.1276 | -
palmitoyl-lipoteichoic acid synthesis (n=24), unlinked, D-alanine substituted | 24 ATP + 24 D-Alanine + Palmitoyllipoteichoic acid (n=24), linked, unsubstituted -> 24 PPi + 24 AMP + 48 H+ + Palmitoyllipoteichoic acid (n=24), linked, D-alanine substituted | cytosol | - | bin30.fa_assembly.RAST.CDS.691 and bin30.fa_assembly.RAST.CDS.691_mRNA | -
isohexadecanoyl-lipoteichoic acid synthesis (n=24), unlinked, D-alanine substituted | 24 ATP + 24 D-Alanine + Isohexadecanoyllipoteichoic acid (n=24), linked, unsubstituted -> 24 PPi + 24 AMP + 48 H+ + Isohexadecanoyllipoteichoic acid (n=24), linked, D-alanine substituted | cytosol | - | bin30.fa_assembly.RAST.CDS.691 and bin30.fa_assembly.RAST.CDS.691_mRNA | -
anteisoheptadecanoyl-phosphatidate cytidylyltransferase | CTP + 1,2-dianteisoheptadecanoyl-sn-glycerol 3-phosphate -> PPi + H+ + CDP-1,2-dianteisoheptadecanoylglycerol | cytosol | 2.7.7.41 | bin30.fa_assembly.RAST.CDS.1571_mRNA and bin30.fa_assembly.RAST.CDS.1571 | -
anteisoheptadecanoyl-CDPdiacylglycerol:sn-glycerol-3-phosphate 3-phosphatidyltransferase | Glycerol-3-phosphate + CDP-1,2-dianteisoheptadecanoylglycerol <-> CMP + Dianteisoheptadecanoylphosphatidylglycerophosphate | cytosol | 2.7.8.5 | bin30.fa_assembly.RAST.CDS.1971 and bin30.fa_assembly.RAST.CDS.1971_mRNA | -
anteisoheptadecanoyl-Phosphatidylglycerophosphate phosphohydrolase | H2O + Dianteisoheptadecanoylphosphatidylglycerophosphate -> Phosphate + H+ + Dianteisoheptadecanoylphosphatidylglycerol | cytosol | 3.1.3.27 | bin30.fa_assembly.RAST.CDS.1276_mRNA and bin30.fa_assembly.RAST.CDS.1276 | -
3-Oxooctodecanoyl-ACP:malonyl-[acyl-carrier-protein] C-acyltransferase (decarboxylating) | hexadecanoyl-acp + Malonyl-acyl-carrierprotein- -> CO2 + ACP + 3-Oxooctodecanoyl-ACP | cytosol | 2.3.1.0 | bin30.fa_assembly.RAST.CDS.405_mRNA and bin30.fa_assembly.RAST.CDS.405 | -
3-Hydroxyoctodecanoyl-ACP:NADP+ oxidoreductase | NADPH + H+ + 3-Oxooctodecanoyl-ACP <-> NADP + 3-Hydroxyoctodecanoyl-ACP | cytosol | 1.1.1.0 | bin30.fa_assembly.RAST.CDS.404 | -
anteisopentadecanoyl-lipoteichoic acid synthesis (n=24), unlinked, D-alanine substituted | 24 ATP + 24 D-Alanine + Anteisopentadecanoyllipoteichoic acid (n=24), linked, unsubstituted -> 24 PPi + 24 AMP + 47 H+ + Anteisopentadecanoyllipoteichoic acid (n=24), linked, D-alanine substituted | cytosol | - | bin30.fa_assembly.RAST.CDS.691 and bin30.fa_assembly.RAST.CDS.691_mRNA | -
DNA synthesis | 0.516638 dATP + 0.516638 dGTP + 0.516638 dCTP + 0.516638 TTP -> DNA + 2.06655 PPi | cytosol | - | bin30.fa_assembly.RAST.CDS.437 and bin30.fa_assembly.RAST.CDS.120 and bin30.fa_assembly.RAST.CDS.693_mRNA and bin30.fa_assembly.RAST.CDS.644 and bin30.fa_assembly.RAST.CDS.693 and bin30.fa_assembly.RAST.CDS.120_mRNA and bin30.fa_assembly.RAST.CDS.1853 and bin30.fa_assembly.RAST.CDS.1047 and bin30.fa_assembly.RAST.CDS.1926_mRNA and bin30.fa_assembly.RAST.CDS.111_mRNA and bin30.fa_assembly.RAST.CDS.761 and bin30.fa_assembly.RAST.CDS.111 and bin30.fa_assembly.RAST.CDS.649_mRNA and bin30.fa_assembly.RAST.CDS.1402_mRNA and bin30.fa_assembly.RAST.CDS.644_mRNA and bin30.fa_assembly.RAST.CDS.761_mRNA and bin30.fa_assembly.RAST.CDS.643 and bin30.fa_assembly.RAST.CDS.795_mRNA and bin30.fa_assembly.RAST.CDS.648 and bin30.fa_assembly.RAST.CDS.2145_mRNA and bin30.fa_assembly.RAST.CDS.1047_mRNA and bin30.fa_assembly.RAST.CDS.2145 and bin30.fa_assembly.RAST.CDS.643_mRNA and bin30.fa_assembly.RAST.CDS.1402 and bin30.fa_assembly.RAST.CDS.1853_mRNA and bin30.fa_assembly.RAST.CDS.649 and bin30.fa_assembly.RAST.CDS.648_mRNA and bin30.fa_assembly.RAST.CDS.437_mRNA and bin30.fa_assembly.RAST.CDS.795 and bin30.fa_assembly.RAST.CDS.1926 | -
FACOAL140(ISO) | ATP + CoA + fa1 -> PPi + AMP + fa1coa | cytosol | 6.2.1.3 | bin30.fa_assembly.RAST.CDS.1643_mRNA and bin30.fa_assembly.RAST.CDS.1643 | -
D-alanine-poly(phosphoribitol) ligase | 45 ATP + 45 D-Alanine + Prenol-45n teichoic acid -> 45 PPi + 45 AMP + 90 H+ + Prenol-45n teichoic acid-alanine substituted | cytosol | 6.1.1.13 | bin30.fa_assembly.RAST.CDS.689_mRNA and bin30.fa_assembly.RAST.CDS.689 and bin30.fa_assembly.RAST.CDS.687 and bin30.fa_assembly.RAST.CDS.691 and bin30.fa_assembly.RAST.CDS.687_mRNA and bin30.fa_assembly.RAST.CDS.691_mRNA | -
FACOAL170(ISO) | ATP + CoA + fa11 -> PPi + AMP + fa11coa | cytosol | 6.2.1.3 | bin30.fa_assembly.RAST.CDS.1643_mRNA and bin30.fa_assembly.RAST.CDS.1643 | -
FACOAL150(ISO) | ATP + CoA + fa3 -> PPi + AMP + fa3coa | cytosol | 6.2.1.3 | bin30.fa_assembly.RAST.CDS.1643_mRNA and bin30.fa_assembly.RAST.CDS.1643 | -
isopentadecanoyl-phosphatidate cytidylyltransferase | CTP + 1,2-diisopentadecanoyl-sn-glycerol 3-phosphate -> PPi + H+ + CDP-1,2-diisopentadecanoylglycerol | cytosol | 2.7.7.41 | bin30.fa_assembly.RAST.CDS.1571_mRNA and bin30.fa_assembly.RAST.CDS.1571 | -
isopentadecanoyl-CDPdiacylglycerol:sn-glycerol-3-phosphate 3-phosphatidyltransferase | Glycerol-3-phosphate + CDP-1,2-diisopentadecanoylglycerol <-> CMP + Diisopentadecanoylphosphatidylglycerophosphate | cytosol | 2.7.8.5 | bin30.fa_assembly.RAST.CDS.1971 and bin30.fa_assembly.RAST.CDS.1971_mRNA | -
isopentadecanoyl-Phosphatidylglycerophosphate phosphohydrolase | H2O + Diisopentadecanoylphosphatidylglycerophosphate -> Phosphate + H+ + Diisopentadecanoylphosphatidylglycerol | cytosol | 3.1.3.27 | bin30.fa_assembly.RAST.CDS.1276_mRNA and bin30.fa_assembly.RAST.CDS.1276 | -
isoheptadecanoyl-lipoteichoic acid synthesis (n=24), unlinked, D-alanine substituted | 24 ATP + 24 D-Alanine + Isoheptadecanoyllipoteichoic acid (n=24), linked, unsubstituted -> 24 PPi + 24 AMP + 48 H+ + Isoheptadecanoyllipoteichoic acid (n=24), linked, D-alanine substituted | cytosol | - | bin30.fa_assembly.RAST.CDS.691 and bin30.fa_assembly.RAST.CDS.691_mRNA | -
1,4-alpha-glucan-branching enzyme | Phosphate + Glycogen <-> Glucose-1-phosphate + glycogen(n-1) | cytosol | - | bin30.fa_assembly.RAST.CDS.1876 and bin30.fa_assembly.RAST.CDS.1831 and bin30.fa_assembly.RAST.CDS.488 and bin30.fa_assembly.RAST.CDS.488_mRNA and bin30.fa_assembly.RAST.CDS.1831_mRNA and bin30.fa_assembly.RAST.CDS.1876_mRNA | -
mRNA synthesis | 0.524496 ATP + 0.644609 GTP + 0.400378 CTP + 0.432409 UTP -> mRNA + 2.00189 PPi | cytosol | - | bin30.fa_assembly.RAST.CDS.1045 and bin30.fa_assembly.RAST.CDS.1960_mRNA and bin30.fa_assembly.RAST.CDS.368 and bin30.fa_assembly.RAST.CDS.1960 and bin30.fa_assembly.RAST.CDS.2118 and bin30.fa_assembly.RAST.CDS.1592_mRNA and bin30.fa_assembly.RAST.CDS.1592 and bin30.fa_assembly.RAST.CDS.368_mRNA and bin30.fa_assembly.RAST.CDS.1045_mRNA and bin30.fa_assembly.RAST.CDS.1458 and bin30.fa_assembly.RAST.CDS.1457_mRNA and bin30.fa_assembly.RAST.CDS.619_mRNA and bin30.fa_assembly.RAST.CDS.1457 and bin30.fa_assembly.RAST.CDS.619 and bin30.fa_assembly.RAST.CDS.2118_mRNA and bin30.fa_assembly.RAST.CDS.982 and bin30.fa_assembly.RAST.CDS.982_mRNA and bin30.fa_assembly.RAST.CDS.1458_mRNA | -
Cystathionine L-homocysteine-lyase (deaminating) | H2O + Cystathionine -> NH3 + Pyruvate + Homocysteine | cytosol | 4.4.1.8 | bin30.fa_assembly.RAST.CDS.1583_mRNA and bin30.fa_assembly.RAST.CDS.1583 and bin30.fa_assembly.RAST.CDS.1770 and bin30.fa_assembly.RAST.CDS.1770_mRNA | -
UTP:pyruvate 2-O-phosphotransferase | Pyruvate + UTP -> UDP + Phosphoenolpyruvate + H+ | cytosol | 2.7.1.40 | bin30.fa_assembly.RAST.CDS.57 and bin30.fa_assembly.RAST.CDS.57_mRNA | -
CTP:pyruvate 2-O-phosphotransferase | Pyruvate + CTP -> Phosphoenolpyruvate + H+ + CDP | cytosol | 2.7.1.40 | bin30.fa_assembly.RAST.CDS.57 and bin30.fa_assembly.RAST.CDS.57_mRNA | -
isoheptadecanoyl-phosphatidate cytidylyltransferase | CTP + 1,2-diisoheptadecanoyl-sn-glycerol 3-phosphate -> PPi + H+ + CDP-1,2-diisoheptadecanoylglycerol | cytosol | 2.7.7.41 | bin30.fa_assembly.RAST.CDS.1571_mRNA and bin30.fa_assembly.RAST.CDS.1571 | -
isoheptadecanoyl-CDPdiacylglycerol:sn-glycerol-3-phosphate 3-phosphatidyltransferase | Glycerol-3-phosphate + CDP-1,2-diisoheptadecanoylglycerol <-> CMP + Diisoheptadecanoylphosphatidylglycerophosphate | cytosol | 2.7.8.5 | bin30.fa_assembly.RAST.CDS.1971 and bin30.fa_assembly.RAST.CDS.1971_mRNA | -
isoheptadecanoyl-Phosphatidylglycerophosphate phosphohydrolase | H2O + Diisoheptadecanoylphosphatidylglycerophosphate -> Phosphate + H+ + Diisoheptadecanoylphosphatidylglycerol | cytosol | 3.1.3.27 | bin30.fa_assembly.RAST.CDS.1276_mRNA and bin30.fa_assembly.RAST.CDS.1276 | -
anteisoheptadecanoyl-lipoteichoic acid synthesis (n=24), unlinked, D-alanine substituted | 24 ATP + 24 D-Alanine + Anteisoheptadecanoyllipoteichoic acid (n=24), linked, unsubstituted -> 24 PPi + 24 AMP + 48 H+ + Anteisoheptadecanoyllipoteichoic acid (n=24), linked, D-alanine substituted | cytosol | - | bin30.fa_assembly.RAST.CDS.691 and bin30.fa_assembly.RAST.CDS.691_mRNA | -
stearoyl-lipoteichoic acid synthesis (n=24), unlinked, D-alanine substituted | 24 ATP + 24 D-Alanine + Stearoyllipoteichoic acid (n=24), linked, unsubstituted -> 24 PPi + 24 AMP + 48 H+ + Stearoyllipoteichoic acid (n=24), linked, D-alanine substituted | cytosol | - | bin30.fa_assembly.RAST.CDS.691 and bin30.fa_assembly.RAST.CDS.691_mRNA | -
4-(phosphonooxy)threonine:NAD oxidoreductase | NAD + 4-(Phosphonooxy)-threonine -> NADH + CO2 + 3-Amino-2-oxopropyl phosphate | cytosol | 1.1.1.262 | bin30.fa_assembly.RAST.CDS.421_mRNA and bin30.fa_assembly.RAST.CDS.421 | -
trans,trans,cis-geranylgeranyl-diphosphate:isopentenyl-diphosphategeranylgeranylcistransferase | Isopentenyldiphosphate + trans,trans,cis-Geranylgeranyl diphosphate -> PPi + H+ + ditrans,dicis-Pentaprenyl diphosphate | cytosol | 2.5.1.31, 2.5.1.- | bin30.fa_assembly.RAST.CDS.1572_mRNA and bin30.fa_assembly.RAST.CDS.1572 | -
ditrans,dicis-pentaprenyl-diphosphate:isopentenyl-diphosphatepentaprenylcistransferase | Isopentenyldiphosphate + ditrans,dicis-Pentaprenyl diphosphate -> PPi + H+ + ditrans,tricis-Hexaprenyl diphosphate | cytosol | 2.5.1.31, 2.5.1.- | bin30.fa_assembly.RAST.CDS.1572_mRNA and bin30.fa_assembly.RAST.CDS.1572 | -
ditrans,tricis-hexaprenyl-diphosphate:isopentenyl-diphosphatehexaprenylcistransferase | Isopentenyldiphosphate + ditrans,tricis-Hexaprenyl diphosphate -> PPi + H+ + ditrans,tetracis-Heptaprenyl diphosphate | cytosol | 2.5.1.31, 2.5.1.- | bin30.fa_assembly.RAST.CDS.1572_mRNA and bin30.fa_assembly.RAST.CDS.1572 | -
ditrans,tetracis-heptaprenyl-diphosphate:isopentenyl-diphosphateheptaprenylcistransferase | Isopentenyldiphosphate + ditrans,tetracis-Heptaprenyl diphosphate -> PPi + H+ + ditrans,pentacis-Octaprenyl diphosphate | cytosol | 2.5.1.31, 2.5.1.- | bin30.fa_assembly.RAST.CDS.1572_mRNA and bin30.fa_assembly.RAST.CDS.1572 | -
ditrans,pentacis-octaprenyl-diphosphate:isopentenyl-diphosphateoctaprenylcistransferase | Isopentenyldiphosphate + ditrans,pentacis-Octaprenyl diphosphate -> PPi + H+ + ditrans,hexacis-Nonaprenyl diphosphate | cytosol | 2.5.1.31, 2.5.1.- | bin30.fa_assembly.RAST.CDS.1572_mRNA and bin30.fa_assembly.RAST.CDS.1572 | -
ditrans,hexacis-nonaprenyl-diphosphate:isopentenyl-diphosphatenonaprenylcistransferase | Isopentenyldiphosphate + ditrans,hexacis-Nonaprenyl diphosphate -> PPi + H+ + all trans Decaprenyl diphosphate | cytosol | 2.5.1.31, 2.5.1.- | bin30.fa_assembly.RAST.CDS.1572_mRNA and bin30.fa_assembly.RAST.CDS.1572 | -
di-trans,poly-cis-decaprenyl-diphosphate:isopentenyl-diphosphate undecaprenylcistransferase | Isopentenyldiphosphate + all trans Decaprenyl diphosphate -> PPi + H+ + Bactoprenyl diphosphate | cytosol | 2.5.1.31, 2.5.1.- | bin30.fa_assembly.RAST.CDS.1572_mRNA and bin30.fa_assembly.RAST.CDS.1572 | -
rxn04132 | H2O + 5-Hydroxyisourate -> CO2 + H+ + (R)-Allantoin | cytosol | - | - | -
rxn04133 | H2O + 5-Hydroxyisourate -> CO2 + H+ + Allantoin | cytosol | - | - | -
RXN-13329 | NH3 + Glyoxalate -> H2O + Iminoglycine | cytosol | - | - | -
rxn12008 | Isopentenyldiphosphate + all-trans-Heptaprenyl diphosphate -> Farnesylfarnesylgeraniol + PPi + H+ | cytosol | 2.5.1.- | - | -
stearoyl-cardiolipin synthase | 2 Phosphatidylglycerol dioctadecanoyl -> Glycerol + Stearoylcardiolipin (B. subtilis) | cytosol | - | - | -
3-(indol-3-yl)pyruvate:ferredoxin oxidoreductase (decarboxylating,CoA-indole-acetylating) | CoA + Indolepyruvate + Oxidizedferredoxin <-> CO2 + S-2-(Indol-3-yl)acetyl-CoA + Reducedferredoxin | cytosol | 1.2.7.8 | bin30.fa_assembly.RAST.CDS.290_mRNA and bin30.fa_assembly.RAST.CDS.1368_mRNA and bin30.fa_assembly.RAST.CDS.1369_mRNA and bin30.fa_assembly.RAST.CDS.1369 and bin30.fa_assembly.RAST.CDS.290 and bin30.fa_assembly.RAST.CDS.1368 | -
hydrogen:ferredoxin oxidoreductase | 2 H+ + 2 Reducedferredoxin <-> 2 Oxidizedferredoxin + H2 | cytosol | 1.12.99.-, 1.12.7.2 | bin30.fa_assembly.RAST.CDS.1439_mRNA and bin30.fa_assembly.RAST.CDS.1439 and bin30.fa_assembly.RAST.CDS.1179_mRNA and bin30.fa_assembly.RAST.CDS.1179 | -

Genes: bin30.fa_assembly.RAST.CDS.1643_mRNA, bin30.fa_assembly.RAST.CDS.1643, bin30.fa_assembly.RAST.CDS.940_mRNA, bin30.fa_assembly.RAST.CDS.940, bin30.fa_assembly.RAST.CDS.1276_mRNA, bin30.fa_assembly.RAST.CDS.1276, bin30.fa_assembly.RAST.CDS.803, bin30.fa_assembly.RAST.CDS.2013, bin30.fa_assembly.RAST.CDS.1971, bin30.fa_assembly.RAST.CDS.1971_mRNA, bin30.fa_assembly.RAST.CDS.1571_mRNA, bin30.fa_assembly.RAST.CDS.1571, bin30.fa_assembly.RAST.CDS.691, bin30.fa_assembly.RAST.CDS.691_mRNA, bin30.fa_assembly.RAST.CDS.811, bin30.fa_assembly.RAST.CDS.811_mRNA, bin30.fa_assembly.RAST.CDS.1096, bin30.fa_assembly.RAST.CDS.1096_mRNA, bin30.fa_assembly.RAST.CDS.1725, bin30.fa_assembly.RAST.CDS.1725_mRNA, bin30.fa_assembly.RAST.CDS.57, bin30.fa_assembly.RAST.CDS.57_mRNA, bin30.fa_assembly.RAST.CDS.1156_mRNA, bin30.fa_assembly.RAST.CDS.1156, bin30.fa_assembly.RAST.CDS.404, bin30.fa_assembly.RAST.CDS.1572_mRNA, bin30.fa_assembly.RAST.CDS.1572, bin30.fa_assembly.RAST.CDS.935, bin30.fa_assembly.RAST.CDS.934, bin30.fa_assembly.RAST.CDS.935_mRNA, bin30.fa_assembly.RAST.CDS.934_mRNA, bin30.fa_assembly.RAST.CDS.424_mRNA, bin30.fa_assembly.RAST.CDS.508, bin30.fa_assembly.RAST.CDS.508_mRNA, bin30.fa_assembly.RAST.CDS.424, bin30.fa_assembly.RAST.CDS.398_mRNA, bin30.fa_assembly.RAST.CDS.398, bin30.fa_assembly.RAST.CDS.979, bin30.fa_assembly.RAST.CDS.692_mRNA, bin30.fa_assembly.RAST.CDS.2119_mRNA, bin30.fa_assembly.RAST.CDS.559_mRNA, bin30.fa_assembly.RAST.CDS.30, bin30.fa_assembly.RAST.CDS.20_mRNA, bin30.fa_assembly.RAST.CDS.769, bin30.fa_assembly.RAST.CDS.387_mRNA, bin30.fa_assembly.RAST.CDS.338, bin30.fa_assembly.RAST.CDS.951_mRNA, bin30.fa_assembly.RAST.CDS.1003_mRNA, bin30.fa_assembly.RAST.CDS.635_mRNA, bin30.fa_assembly.RAST.CDS.1022, bin30.fa_assembly.RAST.CDS.628, bin30.fa_assembly.RAST.CDS.1022_mRNA, bin30.fa_assembly.RAST.CDS.1895_mRNA, bin30.fa_assembly.RAST.CDS.1085_mRNA, bin30.fa_assembly.RAST.CDS.618, bin30.fa_assembly.RAST.CDS.632_mRNA, bin30.fa_assembly.RAST.CDS.1513_mRNA, bin30.fa_assembly.RAST.CDS.1897, bin30.fa_assembly.RAST.CDS.2014, bin30.fa_assembly.RAST.CDS.629, bin30.fa_assembly.RAST.CDS.692, bin30.fa_assembly.RAST.CDS.635, bin30.fa_assembly.RAST.CDS.26, bin30.fa_assembly.RAST.CDS.30_mRNA, bin30.fa_assembly.RAST.CDS.1019, bin30.fa_assembly.RAST.CDS.1625_mRNA, bin30.fa_assembly.RAST.CDS.278_mRNA, bin30.fa_assembly.RAST.CDS.18_mRNA, bin30.fa_assembly.RAST.CDS.2141, bin30.fa_assembly.RAST.CDS.641_mRNA, bin30.fa_assembly.RAST.CDS.2157, bin30.fa_assembly.RAST.CDS.630_mRNA, bin30.fa_assembly.RAST.CDS.1912_mRNA, bin30.fa_assembly.RAST.CDS.627_mRNA, bin30.fa_assembly.RAST.CDS.17, bin30.fa_assembly.RAST.CDS.629_mRNA, bin30.fa_assembly.RAST.CDS.21_mRNA, bin30.fa_assembly.RAST.CDS.1023_mRNA, bin30.fa_assembly.RAST.CDS.1121_mRNA, bin30.fa_assembly.RAST.CDS.617, bin30.fa_assembly.RAST.CDS.1043, bin30.fa_assembly.RAST.CDS.1955_mRNA, bin30.fa_assembly.RAST.CDS.1955, bin30.fa_assembly.RAST.CDS.631_mRNA, bin30.fa_assembly.RAST.CDS.630, bin30.fa_assembly.RAST.CDS.279, bin30.fa_assembly.RAST.CDS.638, bin30.fa_assembly.RAST.CDS.1980_mRNA, bin30.fa_assembly.RAST.CDS.278, bin30.fa_assembly.RAST.CDS.694, bin30.fa_assembly.RAST.CDS.650, bin30.fa_assembly.RAST.CDS.25_mRNA, bin30.fa_assembly.RAST.CDS.1020, bin30.fa_assembly.RAST.CDS.43_mRNA, bin30.fa_assembly.RAST.CDS.383, bin30.fa_assembly.RAST.CDS.562_mRNA, bin30.fa_assembly.RAST.CDS.279_mRNA, bin30.fa_assembly.RAST.CDS.18, bin30.fa_assembly.RAST.CDS.641, bin30.fa_assembly.RAST.CDS.563, bin30.fa_assembly.RAST.CDS.1980, bin30.fa_assembly.RAST.CDS.1026, bin30.fa_assembly.RAST.CDS.1896, bin30.fa_assembly.RAST.CDS.1913, bin30.fa_assembly.RAST.CDS.633_mRNA, bin30.fa_assembly.RAST.CDS.639, bin30.fa_assembly.RAST.CDS.1912, bin30.fa_assembly.RAST.CDS.638_mRNA, bin30.fa_assembly.RAST.CDS.1627, bin30.fa_assembly.RAST.CDS.1087, bin30.fa_assembly.RAST.CDS.338_mRNA, bin30.fa_assembly.RAST.CDS.627, bin30.fa_assembly.RAST.CDS.854_mRNA, bin30.fa_assembly.RAST.CDS.634_mRNA, bin30.fa_assembly.RAST.CDS.1627_mRNA, bin30.fa_assembly.RAST.CDS.43, bin30.fa_assembly.RAST.CDS.650_mRNA, bin30.fa_assembly.RAST.CDS.1894, bin30.fa_assembly.RAST.CDS.20, bin30.fa_assembly.RAST.CDS.754, bin30.fa_assembly.RAST.CDS.621_mRNA, bin30.fa_assembly.RAST.CDS.1668_mRNA, bin30.fa_assembly.RAST.CDS.632, bin30.fa_assembly.RAST.CDS.383_mRNA, bin30.fa_assembly.RAST.CDS.1087_mRNA, bin30.fa_assembly.RAST.CDS.1898_mRNA, bin30.fa_assembly.RAST.CDS.561, bin30.fa_assembly.RAST.CDS.637, bin30.fa_assembly.RAST.CDS.560_mRNA, bin30.fa_assembly.RAST.CDS.1577_mRNA, bin30.fa_assembly.RAST.CDS.52_mRNA, bin30.fa_assembly.RAST.CDS.1894_mRNA, bin30.fa_assembly.RAST.CDS.1472, bin30.fa_assembly.RAST.CDS.52, bin30.fa_assembly.RAST.CDS.634, bin30.fa_assembly.RAST.CDS.621, bin30.fa_assembly.RAST.CDS.1473, bin30.fa_assembly.RAST.CDS.637_mRNA, bin30.fa_assembly.RAST.CDS.979_mRNA, bin30.fa_assembly.RAST.CDS.622, bin30.fa_assembly.RAST.CDS.618_mRNA, bin30.fa_assembly.RAST.CDS.2156_mRNA, bin30.fa_assembly.RAST.CDS.1199, bin30.fa_assembly.RAST.CDS.1121, bin30.fa_assembly.RAST.CDS.125, bin30.fa_assembly.RAST.CDS.1631, bin30.fa_assembly.RAST.CDS.636_mRNA, bin30.fa_assembly.RAST.CDS.1895, bin30.fa_assembly.RAST.CDS.854, bin30.fa_assembly.RAST.CDS.1967_mRNA, bin30.fa_assembly.RAST.CDS.640, bin30.fa_assembly.RAST.CDS.1023, bin30.fa_assembly.RAST.CDS.2014_mRNA, bin30.fa_assembly.RAST.CDS.1562, bin30.fa_assembly.RAST.CDS.1021, bin30.fa_assembly.RAST.CDS.2156, bin30.fa_assembly.RAST.CDS.559, bin30.fa_assembly.RAST.CDS.1019_mRNA, bin30.fa_assembly.RAST.CDS.21, bin30.fa_assembly.RAST.CDS.633, bin30.fa_assembly.RAST.CDS.2141_mRNA, bin30.fa_assembly.RAST.CDS.640_mRNA, bin30.fa_assembly.RAST.CDS.558, bin30.fa_assembly.RAST.CDS.560, bin30.fa_assembly.RAST.CDS.25, bin30.fa_assembly.RAST.CDS.1003, bin30.fa_assembly.RAST.CDS.1507, bin30.fa_assembly.RAST.CDS.17_mRNA, bin30.fa_assembly.RAST.CDS.1897_mRNA, bin30.fa_assembly.RAST.CDS.162, bin30.fa_assembly.RAST.CDS.620, bin30.fa_assembly.RAST.CDS.1625, bin30.fa_assembly.RAST.CDS.1668, bin30.fa_assembly.RAST.CDS.1513, bin30.fa_assembly.RAST.CDS.838, bin30.fa_assembly.RAST.CDS.561_mRNA, bin30.fa_assembly.RAST.CDS.1577, bin30.fa_assembly.RAST.CDS.1967, bin30.fa_assembly.RAST.CDS.636, bin30.fa_assembly.RAST.CDS.125_mRNA, bin30.fa_assembly.RAST.CDS.1562_mRNA, bin30.fa_assembly.RAST.CDS.1631_mRNA, bin30.fa_assembly.RAST.CDS.1404_mRNA, bin30.fa_assembly.RAST.CDS.620_mRNA, bin30.fa_assembly.RAST.CDS.562, bin30.fa_assembly.RAST.CDS.26_mRNA, bin30.fa_assembly.RAST.CDS.1020_mRNA, bin30.fa_assembly.RAST.CDS.628_mRNA, bin30.fa_assembly.RAST.CDS.1896_mRNA, bin30.fa_assembly.RAST.CDS.558_mRNA, bin30.fa_assembly.RAST.CDS.769_mRNA, bin30.fa_assembly.RAST.CDS.563_mRNA, bin30.fa_assembly.RAST.CDS.2157_mRNA, bin30.fa_assembly.RAST.CDS.2119, bin30.fa_assembly.RAST.CDS.1085, bin30.fa_assembly.RAST.CDS.387, bin30.fa_assembly.RAST.CDS.1021_mRNA, bin30.fa_assembly.RAST.CDS.951, bin30.fa_assembly.RAST.CDS.1404, bin30.fa_assembly.RAST.CDS.639_mRNA, bin30.fa_assembly.RAST.CDS.162_mRNA, bin30.fa_assembly.RAST.CDS.1898, bin30.fa_assembly.RAST.CDS.1507_mRNA, bin30.fa_assembly.RAST.CDS.1471, bin30.fa_assembly.RAST.CDS.631, bin30.fa_assembly.RAST.CDS.996_mRNA, bin30.fa_assembly.RAST.CDS.996, bin30.fa_assembly.RAST.CDS.405_mRNA, bin30.fa_assembly.RAST.CDS.405, bin30.fa_assembly.RAST.CDS.437, bin30.fa_assembly.RAST.CDS.120, bin30.fa_assembly.RAST.CDS.693_mRNA, bin30.fa_assembly.RAST.CDS.644, bin30.fa_assembly.RAST.CDS.693, bin30.fa_assembly.RAST.CDS.120_mRNA, bin30.fa_assembly.RAST.CDS.1853, bin30.fa_assembly.RAST.CDS.1047, bin30.fa_assembly.RAST.CDS.1926_mRNA, bin30.fa_assembly.RAST.CDS.111_mRNA, bin30.fa_assembly.RAST.CDS.761, bin30.fa_assembly.RAST.CDS.111, bin30.fa_assembly.RAST.CDS.649_mRNA, bin30.fa_assembly.RAST.CDS.1402_mRNA, bin30.fa_assembly.RAST.CDS.644_mRNA, bin30.fa_assembly.RAST.CDS.761_mRNA, bin30.fa_assembly.RAST.CDS.643, bin30.fa_assembly.RAST.CDS.795_mRNA, bin30.fa_assembly.RAST.CDS.648, bin30.fa_assembly.RAST.CDS.2145_mRNA, bin30.fa_assembly.RAST.CDS.1047_mRNA, bin30.fa_assembly.RAST.CDS.2145, bin30.fa_assembly.RAST.CDS.643_mRNA, bin30.fa_assembly.RAST.CDS.1402, bin30.fa_assembly.RAST.CDS.1853_mRNA, bin30.fa_assembly.RAST.CDS.649, bin30.fa_assembly.RAST.CDS.648_mRNA, bin30.fa_assembly.RAST.CDS.437_mRNA, bin30.fa_assembly.RAST.CDS.795, bin30.fa_assembly.RAST.CDS.1926, bin30.fa_assembly.RAST.CDS.689_mRNA, bin30.fa_assembly.RAST.CDS.689, bin30.fa_assembly.RAST.CDS.687, bin30.fa_assembly.RAST.CDS.687_mRNA, bin30.fa_assembly.RAST.CDS.290_mRNA, bin30.fa_assembly.RAST.CDS.1368_mRNA, bin30.fa_assembly.RAST.CDS.1369_mRNA, bin30.fa_assembly.RAST.CDS.1369, bin30.fa_assembly.RAST.CDS.290, bin30.fa_assembly.RAST.CDS.1368, bin30.fa_assembly.RAST.CDS.1876, bin30.fa_assembly.RAST.CDS.1831, bin30.fa_assembly.RAST.CDS.488, bin30.fa_assembly.RAST.CDS.488_mRNA, bin30.fa_assembly.RAST.CDS.1831_mRNA, bin30.fa_assembly.RAST.CDS.1876_mRNA, bin30.fa_assembly.RAST.CDS.744, bin30.fa_assembly.RAST.CDS.1045, bin30.fa_assembly.RAST.CDS.1960_mRNA, bin30.fa_assembly.RAST.CDS.368, bin30.fa_assembly.RAST.CDS.1960, bin30.fa_assembly.RAST.CDS.2118, bin30.fa_assembly.RAST.CDS.1592_mRNA, bin30.fa_assembly.RAST.CDS.1592, bin30.fa_assembly.RAST.CDS.368_mRNA, bin30.fa_assembly.RAST.CDS.1045_mRNA, bin30.fa_assembly.RAST.CDS.1458, bin30.fa_assembly.RAST.CDS.1457_mRNA, bin30.fa_assembly.RAST.CDS.619_mRNA, bin30.fa_assembly.RAST.CDS.1457, bin30.fa_assembly.RAST.CDS.619, bin30.fa_assembly.RAST.CDS.2118_mRNA, bin30.fa_assembly.RAST.CDS.982, bin30.fa_assembly.RAST.CDS.982_mRNA, bin30.fa_assembly.RAST.CDS.1458_mRNA, bin30.fa_assembly.RAST.CDS.1583_mRNA, bin30.fa_assembly.RAST.CDS.1583, bin30.fa_assembly.RAST.CDS.1770, bin30.fa_assembly.RAST.CDS.1770_mRNA, bin30.fa_assembly.RAST.CDS.421_mRNA, bin30.fa_assembly.RAST.CDS.421, bin30.fa_assembly.RAST.CDS.1439_mRNA, bin30.fa_assembly.RAST.CDS.1439, bin30.fa_assembly.RAST.CDS.1179_mRNA, bin30.fa_assembly.RAST.CDS.1179